Cardiolipin Biosynthesis CL(i-13:0/i-13:0/i-18:0/22:0) (SMP0496600)

Organism: Mus musculus
Category: Metabolite Pathway / Metabolic

Description:
Cardiolipin (CL) is an important component of the inner mitochondrial membrane where it constitutes about 20% of the total lipid composition. It is essential for the optimal function of numerous enzymes that are involved in mitochondrial energy metabolism (Wikipedia). Cardiolipin biosynthesis occurs mainly in the mitochondria, but there also exists an alternative synthesis route for CDP-diacylglycerol that takes place in the endoplasmic reticulum. This second route may supplement this pathway. All membrane-localized enzymes are coloured dark green in the image. First, dihydroxyacetone phosphate (or glycerone phosphate) from glycolysis is used by the cytosolic enzyme glycerol-3-phosphate dehydrogenase [NAD(+)] to synthesize sn-glycerol 3-phosphate. Second, the mitochondrial outer membrane enzyme glycerol-3-phosphate acyltransferase esterifies an acyl-group to the sn-1 position of sn-glycerol 3-phosphate to form 1-acyl-sn-glycerol 3-phosphate (lysophosphatidic acid or LPA). Third, the enzyme 1-acyl-sn-glycerol-3-phosphate acyltransferase converts LPA into phosphatidic acid (PA or 1,2-diacyl-sn-glycerol 3-phosphate) by esterifying an acyl-group to the sn-2 position of the glycerol backbone. PA is then transferred to the inner mitochondrial membrane to continue cardiolipin synthesis. Fourth, magnesium-dependent phosphatidate cytidylyltransferase catalyzes the conversion of PA into CDP-diacylglycerol. Fifth, CDP-diacylglycerol--glycerol-3-phosphate 3-phosphatidyltransferase synthesizes phosphatidylglycerophosphate (PGP). Sixth, phosphatidylglycerophosphatase and protein-tyrosine phosphatase dephosphorylates PGP to form phosphatidylglycerol (PG). Last, cardiolipin synthase catalyzes the synthesis of cardiolipin by transferring a phosphatidyl group from a second CDP-diacylglycerol to PG. It requires a divalent metal cation cofactor.

Proteins:
Glycerol-3-phosphate dehydrogenase [NAD(+)], cytoplasmic (Gpd1, P13707); Glycerol-3-phosphate dehydrogenase [NAD(+)], cytoplasmic (Gpd1, Q5DTS5); 1-Acyl-sn-glycerol-3-phosphate acyltransferase epsilon (Agpat5, Q9D1E8); 1-acyl-sn-glycerol-3-phosphate acyltransferase epsilon (Agpat5, Q8CGN6); Phosphatidate cytidylyltransferase 2 (Cds2, Q99L43); Phosphatidate cytidylyltransferase 2 (Cds2, Q6NSU1); CDP-diacylglycerol--glycerol-3-phosphate 3-phosphatidyltransferase, mitochondrial (Pgs1, Q8BHF7); CDP-diacylglycerol--glycerol-3-phosphate 3-phosphatidyltransferase, mitochondrial (Pgs1, Q8R4R7); Phosphatidylglycerophosphatase and protein-tyrosine phosphatase 1 (Ptpmt1, Q66GT5); Phosphatidylglycerophosphatase and protein-tyrosine phosphatase 1 (Ptpmt1, Q9D622); Glycerol-3-phosphate acyltransferase; Cardiolipin synthase

Genes in the diagram:
Gpam, Crls1

Metabolites:
CDP-DG(i-13:0/i-13:0); Coenzyme A; Cytidine monophosphate; Cytidine triphosphate; Dihydroxyacetone phosphate; Glycerol 3-phosphate; Hydrogen Ion; Isotridecanoyl-CoA; LysoPA(i-13:0/0:0); NAD; NADH; PA(i-13:0/i-13:0); PG(16:0/16:0); PGP(i-13:0/i-13:0); Phosphate; Pyrophosphate; Water

Reactions among these elements:
1. Dihydroxyacetone phosphate + NADH => Glycerol 3-phosphate + NAD; enzyme: Glycerol-3-phosphate dehydrogenase [NAD(+)], cytoplasmic (Gpd1)
2. Isotridecanoyl-CoA + Glycerol 3-phosphate => Coenzyme A + LysoPA(i-13:0/0:0); enzyme: Glycerol-3-phosphate acyltransferase
3. LysoPA(i-13:0/0:0) + Isotridecanoyl-CoA => PA(i-13:0/i-13:0) + Coenzyme A; enzyme: 1-Acyl-sn-glycerol-3-phosphate acyltransferase epsilon
4. Cytidine triphosphate + PA(i-13:0/i-13:0) => Pyrophosphate + CDP-DG(i-13:0/i-13:0); enzyme: Phosphatidate cytidylyltransferase 2
5. CDP-DG(i-13:0/i-13:0) + Glycerol 3-phosphate => PGP(i-13:0/i-13:0) + Cytidine monophosphate; enzyme: CDP-diacylglycerol--glycerol-3-phosphate 3-phosphatidyltransferase, mitochondrial

References:
PMID 3027100, PMID 3755721, PMID 3015943, PMID 1721057, PMID 16682971, PMID 16141072